# Vitamin B6 metabolism - Marinobacter sp. CP1
KEGG pathway mari00750
Organism: Marinobacter sp. CP1 (Prokaryotes > Bacteria > other Gammaproteobacteria > Marinobacter)
Projected from a reference pathway through KEGG orthologs, so not all of it need apply to this organism.
Only part of this genome's gene assignments is listed here.
Class: Metabolism > Metabolism of cofactors and vitamins

Pyridoxal phosphate biosynthesis, erythrose-4P => pyridoxal-P (module M00124, complete in this genome)
1. D-Erythrose 4-phosphate <=> 4-Phospho-D-erythronate. D-Erythrose 4-phosphate + NAD+ + H2O <=> 4-Phospho-D-erythronate + NADH + H+ (R01825, EC 1.2.1.72). Catalysed by D-erythrose 4-phosphate dehydrogenase: gapA (ACP86_04755).
2. 4-Phospho-D-erythronate <=> 2-Oxo-3-hydroxy-4-phosphobutanoate. 4-Phospho-D-erythronate + NAD+ <=> 2-Oxo-3-hydroxy-4-phosphobutanoate + NADH + H+ (R04210, EC 1.1.1.290). Catalysed by erythronate-4-phosphate dehydrogenase: ACP86_00635.
3. 2-Oxo-3-hydroxy-4-phosphobutanoate <=> O-Phospho-4-hydroxy-L-threonine. O-Phospho-4-hydroxy-L-threonine + 2-Oxoglutarate <=> 2-Oxo-3-hydroxy-4-phosphobutanoate + L-Glutamate (R05085, EC 2.6.1.52). Catalysed by phosphoserine aminotransferase: ACP86_17815.
4. O-Phospho-4-hydroxy-L-threonine => 2-Amino-3-oxo-4-phosphonooxybutyrate. O-Phospho-4-hydroxy-L-threonine + NAD+ <=> 2-Amino-3-oxo-4-phosphonooxybutyrate + NADH + H+ (R05681, EC 1.1.1.262). Catalysed by 4-hydroxythreonine-4-phosphate dehydrogenase: pdxA (ACP86_06915).
5. 2-Amino-3-oxo-4-phosphonooxybutyrate => 3-Amino-2-oxopropyl phosphate. 2-Amino-3-oxo-4-phosphonooxybutyrate <=> 3-Amino-2-oxopropyl phosphate + CO2 (R07406, EC 1.1.1.262). Catalysed by 4-hydroxythreonine-4-phosphate dehydrogenase: pdxA.
6. 3-Amino-2-oxopropyl phosphate => Pyridoxine phosphate. 3-Amino-2-oxopropyl phosphate + 1-Deoxy-D-xylulose 5-phosphate <=> Pyridoxine phosphate + Orthophosphate + 2 H2O (R05838, EC 2.6.99.2). Catalysed by pyridoxine 5-phosphate synthase: ACP86_15055.
7. Pyridoxine phosphate => Pyridoxal phosphate. Pyridoxine phosphate + Oxygen <=> Hydrogen peroxide + Pyridoxal phosphate (R00278, EC 1.4.3.5). Catalysed by pyridoxamine 5'-phosphate oxidase: ACP86_10035.

Further reactions
* O-Phospho-4-hydroxy-L-threonine => 4-Hydroxy-L-threonine. O-Phospho-4-hydroxy-L-threonine + H2O <=> 4-Hydroxy-L-threonine + Orthophosphate (R05086, EC 4.2.3.1). Catalysed by threonine synthase: ACP86_14945.
* Pyridoxine <=> Pyridoxal. Pyridoxine + Oxygen <=> Pyridoxal + Hydrogen peroxide (R01711, EC 1.4.3.5). Catalysed by pyridoxamine 5'-phosphate oxidase: ACP86_10035.
* Pyridoxamine phosphate => Pyridoxal phosphate. Pyridoxamine phosphate + H2O + Oxygen <=> Pyridoxal phosphate + Ammonia + Hydrogen peroxide (R00277, EC 1.4.3.5). Catalysed by pyridoxamine 5'-phosphate oxidase: ACP86_10035.
* Pyridoxamine <=> Pyridoxal. Pyridoxamine + H2O + Oxygen <=> Pyridoxal + Ammonia + Hydrogen peroxide (R01710, EC 1.4.3.5). Catalysed by pyridoxamine 5'-phosphate oxidase: ACP86_10035.

Modules complete in this genome
* Pyridoxal phosphate biosynthesis, erythrose-4P => pyridoxal-P (M00124)
